AGORA2 Achromobacter xylosoxidans NBRC 15126: CoA synthesis
Organism: Achromobacter xylosoxidans NBRC 15126
11 reactions and 10 genes.

1. acyl-carrier protein synthase, EC 2.7.8.7
   apoprotein + CoA → acyl carrier protein + H+ + adenosine 3,5-bismonophosphate(4-)  (cytosol)
   Genes: g.208127.CDS.4315

2. 2 dehydropantoate formaldehyde lyase 3 methyl 2 oxobutanoate forming
   2-Dehydropantoate ⇌ 3-methyl-2-oxobutanoate + formaldehyde  (cytosol)
   Genes: g.208127.CDS.1764

3. 3-methyl-2-oxobutanoate hydroxymethyltransferase, EC 2.1.2.11
   3-methyl-2-oxobutanoate + H2O + 5,10-Methylenetetrahydrofolate → 2-Dehydropantoate + 5,6,7,8-Tetrahydrofolate  (cytosol)
   Genes: g.208127.CDS.87 or g.208127.CDS.1764

4. 2 dehydropantoate 2 reductase, EC 1.1.1.169
   2-Dehydropantoate + H+ + NADPH ⇌ NADP+ + (R)-Pantoate  (cytosol)
   Genes: g.208127.CDS.1143 or g.208127.CDS.1 or g.208127.CDS.1

5. pantothenate synthase, EC 6.3.2.1
   beta-alanine + ATP + (R)-Pantoate → AMP + H+ + (R)-Pantothenate + Diphosphate  (cytosol)
   Genes: g.208127.CDS.621

6. Pantothenate Kinase, EC 2.7.1.33
   ATP + (R)-Pantothenate → D-4-Phosphopantothenate + ADP + H+  (cytosol)
   Genes: g.208127.CDS.5626

7. Phosphopantothenate-Cysteine Ligase, EC 6.3.2.-, 6.3.2.5
   D-4-Phosphopantothenate + ATP + L-cysteine → N-((R)-4-Phosphopantothenoyl)-L-cysteine + AMP + H+ + Diphosphate  (cytosol)
   Genes: g.208127.CDS.3886

8. Phosphopantothenoylcysteine Decarboxylase, EC 4.1.1.36
   N-((R)-4-Phosphopantothenoyl)-L-cysteine + H+ → CO2 + Pantetheine 4-phosphate  (cytosol)
   Genes: g.208127.CDS.3886 and g.208127.CDS.3886

9. Phosphopantetheine Adenylyltransferase (Ec 2.7.7.3)
   ATP + H+ + Pantetheine 4-phosphate → Dephospho-CoA + Diphosphate  (cytosol)
   Genes: g.208127.CDS.5723

10. Dephospho Coenzyme A Kinase, EC 2.7.1.24
   ATP + Dephospho-CoA → ADP + CoA + H+  (cytosol)
   Genes: g.208127.CDS.209

11. (R)-4-Phosphopantothenate:L-Cysteine Ligase Ec:6.3.2.5
   D-4-Phosphopantothenate + CTP + L-cysteine → N-((R)-4-Phosphopantothenoyl)-L-cysteine + CMP + H+ + Diphosphate  (cytosol)
   Genes: g.208127.CDS.3886

Genes: g.208127.CDS.1764, g.208127.CDS.4315, g.208127.CDS.209, g.208127.CDS.1143, g.208127.CDS.1, g.208127.CDS.87, g.208127.CDS.621, g.208127.CDS.5626, g.208127.CDS.3886, g.208127.CDS.5723